One subsystem of Model Exported from COBRA Toolbox (emilpaulitz/PCM), a genome-scale metabolic model of Arabidopsis thaliana: 6 reactions and 19 genes.

1. (S)-malate:NAD+ oxidoreductase, EC 1.1.1.37
   Nicotinamide adenine dinucleotide + Malate <=> Nicotinamide adenine dinucleotide - reduced + Oxaloacetate + H+, proton  (chloroplast)
   Genes: LOC119980912 or LOC120016968
   Rhea 21432, 21433; KEGG R00342; MetaNetX MNXR101439

2. acetyl-CoA:oxaloacetate C-acetyltransferase (thioester-hydrolysing), EC 2.3.3.1, 2.3.3.3, 2.3.3.5, 2.3.3.16
   H2O, water + [FA0705] CoA 2:0 [Acetyl coenzyme A] + Oxaloacetate => Coenzyme A + H+, proton + Citrate  (chloroplast)
   Genes: lcl_NC_052232.1_prot_XP_038706502.1_1024 or lcl_NC_052232.1_prot_XP_038706508.1_1025 or lcl_NC_052245.1_prot_XP_038723181.1_830 or lcl_NC_052245.1_prot_XP_038723182.1_831
   Rhea 16845, 16846; KEGG R00351; MetaNetX MNXR190844

3. citrate hydro-lyase (cis-aconitate-forming), EC 4.2.1.3
   Citrate <=> H2O, water + cis-Aconitate  (chloroplast)
   Genes: LOC119991200 or LOC120000080 or lcl_NC_052232.1_prot_XP_038703571.1_1594 or lcl_NC_052237.1_prot_XP_038703882.1_376 or lcl_NC_052244.1_prot_XP_038720347.1_1700 or lcl_NC_052253.1_prot_XP_038693391.1_174 or lcl_NC_052253.1_prot_XP_038693392.1_175
   Rhea 10228, 10229; KEGG R01325; MetaNetX MNXR154367

4. (S)-malate hydro-lyase (fumarate-forming), EC 4.2.1.2
   Malate <=> H2O, water + Fumarate  (chloroplast)
   Genes: A0A178U603
   Rhea 12460, 12461; KEGG R01082; MetaNetX MNXR99705
   Note: Imported from aragem model, gpr from Uniprot

5. (S)-malate:NAD+ oxidoreductase (decarboxylating), EC 1.1.1.38, 1.1.1.39
   Nicotinamide adenine dinucleotide + Malate => Nicotinamide adenine dinucleotide - reduced + CO2, carbon dioxide + Pyruvate  (chloroplast)
   Rhea 12653, 12654; KEGG R00214; MetaNetX MNXR101446
   Note: Imported from aragem model, gpr from Uniprot

6. 2-oxoglutarate:NAD+ 2-oxidoreductase (CoA-succinylating);, EC 1.2.1.105
   Nicotinamide adenine dinucleotide + Coenzyme A + alpha-Ketoglutarate, 2-Oxoglutarate => Nicotinamide adenine dinucleotide - reduced + CO2, carbon dioxide + Succinyl-CoA  (chloroplast)
   Genes: GRMZM2G152958_T02.CDS or GRMZM2G152958_T01.CDS or GRMZM2G145595_T02.CDS or GRMZM2G145595_T01.CDS or GRMZM2G073774_T01.CDS
   Rhea 27786, 27787; KEGG R08549; MetaNetX MNXR190634
   Note: Evidence and GPR from Uniprot or BRENDA

Subsystem: MetaCyc:TCA cycle variation V (plant)